Lactobacillus rhamnosus CASL (Tjmoutinho/Lactobacillus): Pyrimidine metabolism
Organism: Lacticaseibacillus rhamnosus CASL
45 reactions and 38 genes.
The model file names no subsystems; reactions are grouped by the subsystem or pathway that their identifiers have in BiGG, VMH, KEGG or MetaCyc, so a group may be only a fragment of its pathway.

- ATP + CMP + H+ <-> ADP + CDP in the cytosol. ATP:CMP phosphotransferase (EC 2.7.4.14, 2.7.4.25), encoded by 1078018_._5_._peg_._371.
- CDP + trdrd -> H2O + dCDP + trdox in the cytosol. 2'-Deoxycytidine diphosphate:oxidized-thioredoxin 2'-oxidoreductase (EC 1.17.4.1), encoded by 1078018_._5_._peg_._1990 and 1078018_._5_._peg_._1991 and 1078018_._5_._peg_._2229.
- ATP + dCDP <-> ADP + dCTP in the cytosol. ATP:dCDP phosphotransferase (EC 2.7.4.6), encoded by 1078018_._5_._peg_._868.
- 2 H2O + dCTP <-> PPi + NH3 + H+ + dUMP in the cytosol. dCTP aminohydrolase (dUMP-forming) (EC 3.5.4.30), encoded by 1078018_._5_._peg_._582.
- ATP + Deoxyuridine <-> ADP + H+ + dUMP in the cytosol. ATP:deoxyuridine 5'-phosphotransferase (EC 2.7.1.21), encoded by 1078018_._5_._peg_._2397.
- ATP + H+ + dUMP <-> ADP + dUDP in the cytosol. ATP:dUMP phosphotransferase (EC 2.7.4.4, 2.7.4.9), encoded by 1078018_._5_._peg_._481.
- ATP + dUDP <-> ADP + dUTP in the cytosol. ATP:dUDP phosphotransferase (EC 2.7.4.6), encoded by 1078018_._5_._peg_._868.
- H2O + dUTP -> PPi + 2 H+ + dUMP in the cytosol. dUTP nucleotidohydrolase (EC 3.6.1.19, 3.6.1.23), encoded by 1078018_._5_._peg_._715 or 1078018_._5_._peg_._1376.
- 5-10-Methylenetetrahydrofolate + dUMP -> dTMP + Dihydrofolate in the cytosol. 5,10-Methylenetetrahydrofolate:dUMP C-methyltransferase (EC 2.1.1.45), encoded by 1078018_._5_._peg_._381.
- ATP + Thymidine <-> ADP + H+ + dTMP in the cytosol. ATP:thymidine 5'-phosphotransferase (EC 2.7.1.21), encoded by 1078018_._5_._peg_._2397.
- ATP + H+ + dTMP <-> ADP + dTDP in the cytosol. ATP:dTMP phosphotransferase (EC 2.7.4.12, 2.7.4.13, 2.7.4.9), encoded by 1078018_._5_._peg_._2409.
- ATP + dTDP <-> ADP + TTP in the cytosol. ATP:dTDP phosphotransferase (EC 2.7.4.6), encoded by 1078018_._5_._peg_._868.
- ATP + H+ + dCMP <-> ADP + dCDP in the cytosol. ATP:dCMP phosphotransferase (EC 2.7.4.14, 2.7.4.25), encoded by 1078018_._5_._peg_._371.
- NADPH + H+ + trdox <-> NADP + trdrd in the cytosol. NADPH:oxidized-thioredoxin oxidoreductase (EC 1.6.4.5, 1.8.1.9), encoded by 1078018_._5_._peg_._1186 or 1078018_._5_._peg_._66.
- CTP + trdrd -> H2O + dCTP + trdox in the cytosol. 2'-Deoxyuridine 5'-triphosphate:oxydized-thioredoxin 2'-oxidoreductase (EC 1.17.4.2), encoded by 1078018_._5_._peg_._531.
- UTP + trdrd -> H2O + dUTP + trdox in the cytosol. 2'-Deoxyuridine 5'-triphosphate:oxydized-thioredoxin 2'-oxidoreductase (EC 1.17.4.2), encoded by 1078018_._5_._peg_._531.
- UDP + trdrd -> H2O + dUDP + trdox in the cytosol. 2'-Deoxyuridine 5'-diphosphate:oxidized-thioredoxin 2'-oxidoreductase (EC 1.17.4.1), encoded by 1078018_._5_._peg_._1990 and 1078018_._5_._peg_._1991 and 1078018_._5_._peg_._2229.
- ATP + CDP <-> ADP + CTP in the cytosol. ATP:CDP phosphotransferase (EC 2.7.4.6), encoded by 1078018_._5_._peg_._868.
- ATP + NH3 + UTP <-> ADP + Phosphate + CTP + 2 H+ in the cytosol. UTP:ammonia ligase(ADP-forming) (EC 6.3.4.2), encoded by 1078018_._5_._peg_._2519 or 1078018_._5_._peg_._803.
- H2O + H+ + dCMP -> NH3 + dUMP in the cytosol. dCMP aminohydrolase (EC 3.5.4.12), encoded by 1078018_._5_._peg_._1084.
- H2O + S-Dihydroorotate <-> H+ + N-Carbamoyl-L-aspartate in the cytosol. (S)-Dihydroorotate amidohydrolase (EC 3.5.2.3), encoded by 1078018_._5_._peg_._2135.
- ITP + Cytidine <-> CMP + H+ + IDP in the cytosol. ITP:cytidine 5'-phosphotransferase (EC 2.7.1.48), encoded by 1078018_._5_._peg_._371.
- ITP + Uridine <-> H+ + IDP + UMP in the cytosol. ITP:uridine 5'-phosphotransferase (EC 2.7.1.48), encoded by 1078018_._5_._peg_._441.
- GTP + Uridine <-> GDP + H+ + UMP in the cytosol. GTP:uridine 5'-phosphotransferase (EC 2.7.1.48), encoded by 1078018_._5_._peg_._441.
- ATP + H+ + UMP <-> ADP + UDP in the cytosol. ATP:UMP phosphotransferase (EC 2.7.4.14, 2.7.4.22, 2.7.4.4), encoded by 1078018_._5_._peg_._1725 or 1078018_._5_._peg_._481.
- ATP + Uridine <-> ADP + H+ + UMP in the cytosol. ATP:uridine 5'-phosphotransferase (EC 2.7.1.48), encoded by 1078018_._5_._peg_._441.
- GTP + Cytidine <-> GDP + CMP + H+ in the cytosol. GTP:cytidine 5'-phosphotransferase (EC 2.7.1.-, 2.7.1.48), encoded by 1078018_._5_._peg_._441.
- H2O + 2',3'-Cyclic CMP -> H+ + 3'-CMP in the cytosol. 2',3'-Cyclic CMP 3'-nucleotidohydrolase (EC 3.1.4.16), encoded by 1078018_._5_._peg_._353.
- H2O + 2',3'-Cyclic UMP -> H+ + 3'-UMP in the cytosol. 2',3'-Cyclic UMP 3'-nucleotidohydrolase (EC 3.1.4.16), encoded by 1078018_._5_._peg_._353.
- H2O + 2 ATP + L-Glutamine + H2CO3 -> 2 ADP + Phosphate + L-Glutamate + 2 H+ + Carbamoylphosphate in the cytosol. hydrogen-carbonate:L-glutamine amido-ligase (ADP-forming, carbamate-phosphorylating) (EC 6.3.5.5), encoded by 1078018_._5_._peg_._2133 and 1078018_._5_._peg_._2134.
- L-Aspartate + Carbamoylphosphate -> Phosphate + H+ + N-Carbamoyl-L-aspartate in the cytosol. Carbamoyl-phosphate:L-aspartate carbamoyltransferase (EC 2.1.3.2), encoded by 1078018_._5_._peg_._2136.
- ATP + Cytidine <-> ADP + CMP + H+ in the cytosol. ATP:cytidine 5'-phosphotransferase (EC 2.7.1.-, 2.7.1.213, 2.7.1.48), encoded by 1078018_._5_._peg_._441.
- H2O + H+ + Deoxycytidine -> NH3 + Deoxyuridine in the cytosol. Deoxycytidine aminohydrolase (EC 3.5.4.14, 3.5.4.5), encoded by 1078018_._5_._peg_._582 or 1078018_._5_._peg_._472.
- Phosphate + Deoxyuridine <-> Uracil + deoxyribose-1-phosphate in the cytosol. deoxyuridine:orthophosphate 2-deoxy-D-ribosyltransferase (EC 2.4.2.1, 2.4.2.23, 2.4.2.3), encoded by 1078018_._5_._peg_._637 or 1078018_._5_._peg_._2624.
- Uracil + ribose-5-phosphate -> H2O + Pseudouridine 5'-phosphate in the cytosol. uracil hydro-lyase (adding D-ribose 5-phosphate;pseudouridine-5'-phosphate-forming) (EC 3.2.-.-, 4.2.1.70), encoded by 1078018_._5_._peg_._1358 and 1078018_._5_._peg_._2139 and 1078018_._5_._peg_._365.
- Uracil + PRPP -> PPi + H+ + UMP in the cytosol. UMP:diphosphate phospho-alpha-D-ribosyltransferase (EC 2.4.2.9), encoded by 1078018_._5_._peg_._2138 and 1078018_._5_._peg_._2714.
- Phosphate + Uridine <-> Uracil + Ribose 1-phosphate in the cytosol. Uridine:phosphate alpha-D-ribosyltransferase (EC 2.4.2.2, 2.4.2.3), encoded by 1078018_._5_._peg_._2624 or 1078018_._5_._peg_._1220.
- Phosphate + Cytidine <-> Cytosine + Ribose 1-phosphate in the cytosol. Cytidine:orthophosphate alpha-D-ribosyltransferase (EC 2.4.2.2), encoded by 1078018_._5_._peg_._2624.
- O2 + S-Dihydroorotate -> H2O2 + Orotate in the cytosol. (S)-dihydroorotate:fumarate oxidoreductase (EC 1.3.3.1, 1.3.98.1), encoded by 1078018_._5_._peg_._1151.
- PRPP + Orotate -> PPi + H+ + Orotidylic acid in the cytosol. Orotidine-5'-phosphate:diphosphate phospho-alpha-D-ribosyl-transferase (EC 2.4.2.10), encoded by 1078018_._5_._peg_._2130 or 1078018_._5_._peg_._2481.
- H+ + Orotidylic acid -> CO2 + UMP in the cytosol. orotidine-5'-phosphate carboxy-lyase (UMP-forming) (EC 4.1.1.23), encoded by 1078018_._5_._peg_._2131.
- H2O + H+ + Cytidine -> NH3 + Uridine in the cytosol. Cytidine aminohydrolase (EC 3.5.4.5), encoded by 1078018_._5_._peg_._582 or 1078018_._5_._peg_._472.
- ATP + UDP <-> ADP + UTP in the cytosol. ATP:UDP phosphotransferase (EC 2.7.4.6), encoded by 1078018_._5_._peg_._868.
- H2O + ATP + L-Glutamine + UTP -> ADP + Phosphate + L-Glutamate + CTP + 2 H+ in the cytosol. UTP:L-glutamine amido-ligase (ADP-forming) (EC 6.3.4.2), encoded by 1078018_._5_._peg_._2519 or 1078018_._5_._peg_._803.
- UTP + Cytidine <-> UDP + CMP + H+ in the cytosol. UTP:cytidine 5'-phosphotransferase (EC 2.7.1.48), encoded by 1078018_._5_._peg_._441.